ANDROGEN AND ESTROGEN SYNTHESIS AND METABOLISM in Cricetulus griseus
Subsystem of Cricetulus griseus (cnapy-org/metabolic-pathway-maps), a genome-scale metabolic model of Cricetulus griseus. It holds 50 reactions and 15 genes.

reaction | equation | compartment | EC | gene rule | PMID
RE1582 | Estrone c + H+ + NADPH + O2 => 4-hydroxyestrone + H2O + NADP+ | endoplasmic reticulum | - | (LOC100759241 or LOC100751269 or LOC100755851 or LOC100766524) and Por | -
RE1587 | Estrone c + H+ + NADPH + O2 => 2-Hydroxyestrone + H2O + NADP+ | endoplasmic reticulum | 1.14.14.1 | (LOC100754177 or LOC100755851 or LOC100751269 or LOC100759241 or LOC100766524) and Por | -
RE1630 | 2-Hydroxyestrone + S-Adenosyl-L-methionine <=> 2-Methoxyestrone + S-Adenosyl-L-homocysteine + H+ | endoplasmic reticulum | 2.1.1.6 | - | -
RE1635 | 17beta-estradiol-2,3-quinone + Reduced glutathione <=> 2-hydroxy-17beta-estradiol-4-S-glutathione | mitochondria | - | Gstz1 or LOC100750691 or Mgst1 | -
RE1635 | 17beta-estradiol-2,3-quinone + Reduced glutathione <=> 2-hydroxy-17beta-estradiol-4-S-glutathione | endoplasmic reticulum | - | Mgst3 or Mgst2 or Mgst1 | -
RE1635 | 17beta-estradiol-2,3-quinone + Reduced glutathione <=> 2-hydroxy-17beta-estradiol-4-S-glutathione | peroxisome/glyoxysome | - | LOC100750691 or Mgst1 | -
RE1815 | Estrone-2,3-quinone + Reduced glutathione <=> 2-hydroxyestrone-1-S-glutathione | mitochondria | - | Gstz1 or LOC100750691 or Mgst1 | -
RE1815 | Estrone-2,3-quinone + Reduced glutathione <=> 2-hydroxyestrone-1-S-glutathione | endoplasmic reticulum | - | Mgst3 or Mgst2 or Mgst1 | -
RE1815 | Estrone-2,3-quinone + Reduced glutathione <=> 2-hydroxyestrone-1-S-glutathione | peroxisome/glyoxysome | - | LOC100750691 or Mgst1 | -
RE1816 | 17beta-estradiol-3,4-quinone + Reduced glutathione <=> 4-hydroxy-17beta-estradiol-2-S-glutathione | mitochondria | - | Gstz1 or LOC100750691 or Mgst1 | -
RE1816 | 17beta-estradiol-3,4-quinone + Reduced glutathione <=> 4-hydroxy-17beta-estradiol-2-S-glutathione | endoplasmic reticulum | - | Mgst3 or Mgst2 or Mgst1 | -
RE1816 | 17beta-estradiol-3,4-quinone + Reduced glutathione <=> 4-hydroxy-17beta-estradiol-2-S-glutathione | peroxisome/glyoxysome | - | LOC100750691 or Mgst1 | -
RE1817 | Estrone-3,4-quinone + Reduced glutathione <=> 4-hydroxyestrone-2-S-glutathione | mitochondria | - | Gstz1 or LOC100750691 or Mgst1 | -
RE1817 | Estrone-3,4-quinone + Reduced glutathione <=> 4-hydroxyestrone-2-S-glutathione | endoplasmic reticulum | - | Mgst3 or Mgst2 or Mgst1 | -
RE1817 | Estrone-3,4-quinone + Reduced glutathione <=> 4-hydroxyestrone-2-S-glutathione | peroxisome/glyoxysome | - | LOC100750691 or Mgst1 | -
RE2235 | Estrone c + H+ + NADPH + O2 => 16alpha-Hydroxyestrone + H2O + NADP+ | endoplasmic reticulum | 1.14.13.-, 1.14.14.1 | (LOC100754177 or LOC100751269 or LOC100766524) and Por | -
RE2318 | 17beta-estradiol-2,3-quinone + Reduced glutathione <=> 2-hydroxy-17beta-estradiol-1-S-glutathione | mitochondria | - | Gstz1 or LOC100750691 or Mgst1 | -
RE2318 | 17beta-estradiol-2,3-quinone + Reduced glutathione <=> 2-hydroxy-17beta-estradiol-1-S-glutathione | endoplasmic reticulum | - | Mgst3 or Mgst2 or Mgst1 | -
RE2318 | 17beta-estradiol-2,3-quinone + Reduced glutathione <=> 2-hydroxy-17beta-estradiol-1-S-glutathione | peroxisome/glyoxysome | - | LOC100750691 or Mgst1 | -
RE2319 | Estrone-2,3-quinone + Reduced glutathione <=> 2-hydroxyestrone-4-S-glutathione | mitochondria | - | Gstz1 or LOC100750691 or Mgst1 | -
RE2319 | Estrone-2,3-quinone + Reduced glutathione <=> 2-hydroxyestrone-4-S-glutathione | endoplasmic reticulum | - | Mgst3 or Mgst2 or Mgst1 | -
RE2319 | Estrone-2,3-quinone + Reduced glutathione <=> 2-hydroxyestrone-4-S-glutathione | peroxisome/glyoxysome | - | LOC100750691 or Mgst1 | -
RE3013 | Estradiol c + H+ + NADPH + O2 => 2-Hydroxyestradiol-17beta + H2O + NADP+ | endoplasmic reticulum | 1.14.14.1 | (LOC100771066 or LOC100759241 or LOC100751269 or LOC100755851 or LOC100763166 or LOC100766524) and Por | -
RE3111 | Androst-5-ene-3beta,17beta-diol + H+ + NAD+ <=> 5adtststerone c + NADH | mitochondria | - | 103163008 or LOC100770922 | -
RE3111 | Androst-5-ene-3beta,17beta-diol + H+ + NAD+ <=> 5adtststerone c + NADH | endoplasmic reticulum | - | 103163008 or LOC100770922 | -
RE1632 | Estradiol c + H+ + NADPH + O2 => H2O + Hestratriol c + NADP+ | cytosol | - | - | -
RE1628 | S-Adenosyl-L-methionine + Hestratriol c <=> 4-methoxy-17beta-estradiol + S-Adenosyl-L-homocysteine + H+ | cytosol | - | - | -
RE1627 | 2-Hydroxyestradiol-17beta + S-Adenosyl-L-methionine <=> 2-hydroxy-3-methoxy-17beta-estradiol + S-Adenosyl-L-homocysteine + H+ | cytosol | - | - | -
RE1629 | 4-hydroxyestrone + S-Adenosyl-L-methionine <=> 4-methoxyestrone + S-Adenosyl-L-homocysteine + H+ | cytosol | - | - | -
RE1630 | 2-Hydroxyestrone + S-Adenosyl-L-methionine <=> 2-Methoxyestrone + S-Adenosyl-L-homocysteine + H+ | cytosol | 2.1.1.6 | - | -
RE1631 | 2-Hydroxyestrone + S-Adenosyl-L-methionine <=> 2-hydroxy-3-methoxyestrone + S-Adenosyl-L-homocysteine + H+ | cytosol | - | - | -
RE2386 | 2-Hydroxyestradiol-17beta + S-Adenosyl-L-methionine <=> 2-Methoxyestradiol-17beta + S-Adenosyl-L-homocysteine + H+ | cytosol | 2.1.1.6 | - | -
RE1582 | Estrone c + H+ + NADPH + O2 => 4-hydroxyestrone + H2O + NADP+ | cytosol | - | - | -
RE1582 | Estrone c + H+ + NADPH + O2 => 4-hydroxyestrone + H2O + NADP+ | lysosome | - | - | -
RE1587 | Estrone c + H+ + NADPH + O2 => 2-Hydroxyestrone + H2O + NADP+ | cytosol | 1.14.14.1 | - | -
RE1587 | Estrone c + H+ + NADPH + O2 => 2-Hydroxyestrone + H2O + NADP+ | lysosome | 1.14.14.1 | - | -
RE1699 | Estrone-2,3-semiquinone + 2 H2O + 3 O2 => Estrone-2,3-quinone + 4 H+ + 4 Superoxide anion | cytosol | - | - | -
RE1815 | Estrone-2,3-quinone + Reduced glutathione <=> 2-hydroxyestrone-1-S-glutathione | cytosol | - | - | -
RE2319 | Estrone-2,3-quinone + Reduced glutathione <=> 2-hydroxyestrone-4-S-glutathione | cytosol | - | - | -
RE1700 | Estrone-3,4-semiquinone + 2 H2O + 3 O2 => Estrone-3,4-quinone + 4 H+ + 4 Superoxide anion | cytosol | - | - | -
RE1817 | Estrone-3,4-quinone + Reduced glutathione <=> 4-hydroxyestrone-2-S-glutathione | cytosol | - | - | -
RE1701 | 17beta-estradiol-2,3-semiquinone + 2 H2O + 3 O2 => 17beta-estradiol-2,3-quinone + 4 H+ + 4 Superoxide anion | cytosol | - | - | -
RE1635 | 17beta-estradiol-2,3-quinone + Reduced glutathione <=> 2-hydroxy-17beta-estradiol-4-S-glutathione | cytosol | - | - | -
RE2318 | 17beta-estradiol-2,3-quinone + Reduced glutathione <=> 2-hydroxy-17beta-estradiol-1-S-glutathione | cytosol | - | - | -
RE1702 | 17beta-estradiol-3,4-semiquinone + 2 H2O + 3 O2 => 17beta-estradiol-3,4-quinone + 4 H+ + 4 Superoxide anion | cytosol | - | - | -
RE1816 | 17beta-estradiol-3,4-quinone + Reduced glutathione <=> 4-hydroxy-17beta-estradiol-2-S-glutathione | cytosol | - | - | -
RE2235 | Estrone c + H+ + NADPH + O2 => 16alpha-Hydroxyestrone + H2O + NADP+ | cytosol | 1.14.13.-, 1.14.14.1 | - | -
RE3013 | Estradiol c + H+ + NADPH + O2 => 2-Hydroxyestradiol-17beta + H2O + NADP+ | cytosol | 1.14.14.1 | - | -
RE3108 | 5alpha-androstane-3alpha,17beta-diol + NADP+ <=> 5adtststerone c + H+ + NADPH | cytosol | - | - | -
RE3111 | Androst-5-ene-3beta,17beta-diol + H+ + NAD+ <=> 5adtststerone c + NADH | cytosol | - | - | -

Genes: LOC100759241, LOC100751269, LOC100755851, LOC100766524, Por, LOC100754177, Gstz1, LOC100750691, Mgst1, Mgst3, Mgst2, LOC100771066, LOC100763166, 103163008, LOC100770922